Pathway: Pyrimidine metabolism - Methanosarcina sp. MTP4
KEGG pathway metm00240
Organism: Methanosarcina sp. MTP4 (Prokaryotes > Archaea > Methanobacteriota > Methanosarcina)
Projected from a reference pathway through KEGG orthologs, so not all of it need apply to this organism.
Class: Metabolism > Nucleotide metabolism

De novo pyrimidine biosynthesis, glutamine (+ PRPP) => UMP (module M00051, complete in this genome):
1) L-Glutamine => Carbamoyl phosphate. 2 ATP + L-Glutamine + HCO3- + H2O <=> 2 ADP + Orthophosphate + L-Glutamate + Carbamoyl phosphate (R00575, EC 6.3.5.5). Catalysed by carbamoyl-phosphate synthase large subunit: MSMTP_1433; carbamoyl-phosphate synthase small subunit: MSMTP_1434.
2) Carbamoyl phosphate => N-Carbamoyl-L-aspartate. Carbamoyl phosphate + L-Aspartate <=> Orthophosphate + N-Carbamoyl-L-aspartate (R01397, EC 2.1.3.2). Catalysed by aspartate carbamoyltransferase catalytic subunit: MSMTP_0199; aspartate carbamoyltransferase regulatory subunit: MSMTP_0198.
3) N-Carbamoyl-L-aspartate <=> (S)-Dihydroorotate. (S)-Dihydroorotate + H2O <=> N-Carbamoyl-L-aspartate (R01993, EC 3.5.2.3). Catalysed by dihydroorotase: MSMTP_2585.
4) (S)-Dihydroorotate <=> Orotate. (S)-Dihydroorotate + NAD+ <=> Orotate + H+ + NADH (R01869, EC 1.3.1.14). Catalysed by dihydroorotate dehydrogenase electron transfer subunit: MSMTP_2881; dihydroorotate dehydrogenase (NAD+) catalytic subunit: MSMTP_2882.
5) Orotate + 5-Phospho-alpha-D-ribose 1-diphosphate <=> Orotidine 5'-phosphate. Orotidine 5'-phosphate + Diphosphate <=> Orotate + 5-Phospho-alpha-D-ribose 1-diphosphate (R01870, EC 2.4.2.10). Catalysed by orotate phosphoribosyltransferase: MSMTP_1152.
6) Orotidine 5'-phosphate => UMP. Orotidine 5'-phosphate <=> UMP + CO2 (R00965, EC 4.1.1.23). Catalysed by orotidine-5'-phosphate decarboxylase: MSMTP_2516.

Pyrimidine ribonucleotide biosynthesis, UMP => UDP/UTP,CDP/CTP (module M00052, complete in this genome):
1) UMP <=> UDP. ATP + UMP <=> ADP + UDP (R00158, EC 2.7.4.22). Catalysed by uridylate kinase: MSMTP_2956.
2) UDP <=> UTP. ATP + UDP <=> ADP + UTP (R00156, EC 2.7.4.6). Catalysed by nucleoside-diphosphate kinase: MSMTP_0995.
3) UTP => CTP. ATP + UTP + Ammonia <=> ADP + Orthophosphate + CTP (R00571, EC 6.3.4.2). Catalysed by CTP synthase: MSMTP_1181. Alternatively: ATP + UTP + L-Glutamine + H2O <=> ADP + Orthophosphate + CTP + L-Glutamate (R00573, EC 6.3.4.2). Catalysed by CTP synthase: MSMTP_1181.
4) CTP <=> CDP. ATP + CDP <=> ADP + CTP (R00570, EC 2.7.4.6). Catalysed by nucleoside-diphosphate kinase: MSMTP_0995.

Pyrimidine deoxyribonucleotide biosynthesis, UDP => dTTP (module M00938, partly present):
1) UDP => dUDP. dUDP + Thioredoxin disulfide + H2O <=> Thioredoxin + UDP (R02018, EC 1.17.4.1). Catalysed by ribonucleoside-diphosphate reductase alpha chain: MSMTP_1546.
2) dUDP <=> dUTP. ATP + dUDP <=> ADP + dUTP (R02331, EC 2.7.4.6). Catalysed by nucleoside-diphosphate kinase: MSMTP_0995.
3) dUTP => dUMP. dUTP + H2O <=> dUMP + Diphosphate (R02100, EC 3.6.1.23). Catalysed by dUTP diphosphatase: MSMTP_2942.
4) dUMP => dTMP. dUMP + 5,10-Methylenetetrahydrofolate <=> Dihydrofolate + dTMP (R02101, EC 2.1.1.45). Catalysed by thymidylate synthase: MSMTP_0103.
5) dTMP => dTDP. ATP + dTMP <=> ADP + dTDP (R02094, EC 2.7.4.9). Catalysed by dTMP kinase: MSMTP_0222.
6) dTDP <=> dTTP. ATP + dTDP <=> ADP + dTTP (R02093, EC 2.7.4.6). Catalysed by nucleoside-diphosphate kinase: MSMTP_0995.

Deoxyribonucleotide biosynthesis, ADP/GDP/CDP/UDP => dATP/dGTP/dCTP/dUTP (module M00053, partly present):
1) ADP => dADP. dADP + Thioredoxin disulfide + H2O <=> Thioredoxin + ADP (R02017, EC 1.17.4.1). Catalysed by ribonucleoside-diphosphate reductase alpha chain: MSMTP_1546.
2) dADP => dATP. ATP + dADP <=> ADP + dATP (R01137, EC 2.7.4.6). Catalysed by nucleoside-diphosphate kinase: MSMTP_0995.
3) New starting compound: GDP => dGDP. dGDP + Thioredoxin disulfide + H2O <=> GDP + Thioredoxin (R02019, EC 1.17.4.1). Catalysed by ribonucleoside-diphosphate reductase alpha chain: MSMTP_1546.
4) dGDP => dGTP. ATP + dGDP <=> ADP + dGTP (R01857, EC 2.7.4.6). Catalysed by nucleoside-diphosphate kinase: MSMTP_0995.
5) New starting compound: CDP => dCDP. dCDP + Thioredoxin disulfide + H2O <=> Thioredoxin + CDP (R02024, EC 1.17.4.1). Catalysed by ribonucleoside-diphosphate reductase alpha chain: MSMTP_1546.
6) dCDP <=> dCTP. ATP + dCDP <=> ADP + dCTP (R02326, EC 2.7.4.6). Catalysed by nucleoside-diphosphate kinase: MSMTP_0995.
7) New starting compound: UDP => dUDP. Reaction R02018 (MSMTP_1546), as in step 1 of module M00938.
8) dUDP <=> dUTP. Reaction R02331 (MSMTP_0995), as in step 2 of module M00938.

Further reactions:
- Uracil => UMP. UMP + Diphosphate <=> Uracil + 5-Phospho-alpha-D-ribose 1-diphosphate (R00966, EC 2.4.2.9). Catalysed by uracil phosphoribosyltransferase: MSMTP_2642.
- UMP => Uridine. UMP + H2O <=> Uridine + Orthophosphate (R00963, EC 3.1.3.5). Catalysed by 5'/3'-nucleotidase: MSMTP_3163.
- UMP => Uracil. UMP + Orthophosphate <=> Uracil + D-Ribose 1,5-bisphosphate (R10838, EC 2.4.2.57). Catalysed by AMP phosphorylase: MSMTP_1230.
- dUMP => dUDP. ATP + dUMP <=> ADP + dUDP (R02098, EC 2.7.4.9). Catalysed by dTMP kinase: MSMTP_0222.
- dUMP => Deoxyuridine. dUMP + H2O <=> Deoxyuridine + Orthophosphate (R02102, EC 3.1.3.5). Catalysed by 5'/3'-nucleotidase: MSMTP_3163.
- dTMP => Thymidine. dTMP + H2O <=> Thymidine + Orthophosphate (R01569, EC 3.1.3.5). Catalysed by 5'/3'-nucleotidase: MSMTP_3163.
- dTTP => dTMP. dTTP + H2O <=> dTMP + Diphosphate (R11323, EC 3.6.1.-). Catalysed by nucleoside triphosphate pyrophosphatase: MSMTP_2683.
- UTP => UMP. UTP + H2O <=> UMP + Diphosphate (R00662, EC 3.6.1.-). Catalysed by nucleoside triphosphate pyrophosphatase: MSMTP_2683.
- UTP => dUTP. UTP + Formate <=> dUTP + CO2 + H2O (R11635, EC 1.1.98.6). Catalysed by ribonucleoside-triphosphate reductase (formate): MSMTP_3190.
- CTP => CMP. CTP + H2O <=> CMP + Diphosphate (R00515, EC 3.6.1.-). Catalysed by nucleoside triphosphate pyrophosphatase: MSMTP_2683.
- Cytidine => CMP. ATP + Cytidine <=> ADP + CMP (R00513, EC 2.7.1.213). Catalysed by nucleoside kinase: MSMTP_2169.
- CMP => Cytidine. CMP + H2O <=> Cytidine + Orthophosphate (R00511, EC 3.1.3.5). Catalysed by 5'/3'-nucleotidase: MSMTP_3163.
- CMP <=> CDP. ATP + CMP <=> ADP + CDP (R00512, EC 2.7.4.25). Catalysed by CMP/dCMP kinase: MSMTP_2448.
- CMP => Cytosine. CMP + Orthophosphate <=> Cytosine + D-Ribose 1,5-bisphosphate (R10837, EC 2.4.2.57). Catalysed by AMP phosphorylase: MSMTP_1230.
- dCMP => dUMP. dCMP + H2O <=> dUMP + Ammonia (R01663, EC 3.5.4.12). Catalysed by dCMP deaminase: MSMTP_3135.
- dCMP => Deoxycytidine. dCMP + H2O <=> Deoxycytidine + Orthophosphate (R01664, EC 3.1.3.5). Catalysed by 5'/3'-nucleotidase: MSMTP_3163.
- dCMP <=> dCDP. ATP + dCMP <=> ADP + dCDP (R01665, EC 2.7.4.25). Catalysed by CMP/dCMP kinase: MSMTP_2448.
- 2'-Deoxy-5-hydroxymethylcytidine-5'-diphosphate => 2'-Deoxy-5-hydroxymethylcytidine-5'-triphosphate. 2'-Deoxy-5-hydroxymethylcytidine-5'-diphosphate + ATP <=> 2'-Deoxy-5-hydroxymethylcytidine-5'-triphosphate + ADP (R00139, EC 2.7.4.6). Catalysed by nucleoside-diphosphate kinase: MSMTP_0995.
- CTP => dCTP. CTP + Formate <=> dCTP + CO2 + H2O (R11636, EC 1.1.98.6). Catalysed by ribonucleoside-triphosphate reductase (formate): MSMTP_3190.
- 3'-UMP => Uridine. 3'-UMP + H2O <=> Uridine + Orthophosphate (R01877, EC 3.1.3.6). Catalysed by 5'/3'-nucleotidase: MSMTP_3163.
- 3'-CMP => Cytidine. 3'-CMP + H2O <=> Cytidine + Orthophosphate (R02370, EC 3.1.3.6). Catalysed by 5'/3'-nucleotidase: MSMTP_3163.

Modules complete in this genome:
- De novo pyrimidine biosynthesis, glutamine (+ PRPP) => UMP (M00051)
- Pyrimidine ribonucleotide biosynthesis, UMP => UDP/UTP,CDP/CTP (M00052)
- Pentose bisphosphate pathway (nucleoside degradation), archaea, nucleoside/NMP => 3-PGA/glycerone phosphate (M00968)
